Cardiolipin Biosynthesis CL(20:3(11Z,14Z,17Z)/16:0/22:6(4Z,7Z,10Z,13Z,16Z,19Z)/18:0) (SMP0681808)

Organism: Rattus norvegicus
Category: Metabolite Pathway / Metabolic
Propagated by homology from SMP023

Summary
Cardiolipin (CL) is an important component of the inner mitochondrial membrane where it constitutes about 20% of the total lipid composition. It is essential for the optimal function of numerous enzymes that are involved in mitochondrial energy metabolism (Wikipedia). Cardiolipin biosynthesis occurs mainly in the mitochondria, but there also exists an alternative synthesis route for CDP-diacylglycerol that takes place in the endoplasmic reticulum. This second route may supplement this pathway. All membrane-localized enzymes are coloured dark green in the image. First, dihydroxyacetone phosphate (or glycerone phosphate) from glycolysis is used by the cytosolic enzyme glycerol-3-phosphate dehydrogenase [NAD(+)] to synthesize sn-glycerol 3-phosphate. Second, the mitochondrial outer membrane enzyme glycerol-3-phosphate acyltransferase esterifies an acyl-group to the sn-1 position of sn-glycerol 3-phosphate to form 1-acyl-sn-glycerol 3-phosphate (lysophosphatidic acid or LPA). Third, the enzyme 1-acyl-sn-glycerol-3-phosphate acyltransferase converts LPA into phosphatidic acid (PA or 1,2-diacyl-sn-glycerol 3-phosphate) by esterifying an acyl-group to the sn-2 position of the glycerol backbone. PA is then transferred to the inner mitochondrial membrane to continue cardiolipin synthesis. Fourth, magnesium-dependent phosphatidate cytidylyltransferase catalyzes the conversion of PA into CDP-diacylglycerol. Fifth, CDP-diacylglycerol--glycerol-3-phosphate 3-phosphatidyltransferase synthesizes phosphatidylglycerophosphate (PGP). Sixth, phosphatidylglycerophosphatase and protein-tyrosine phosphatase dephosphorylates PGP to form phosphatidylglycerol (PG). Last, cardiolipin synthase catalyzes the synthesis of cardiolipin by transferring a phosphatidyl group from a second CDP-diacylglycerol to PG. It requires a divalent metal cation cofactor.

References
PMID 15057822, PMID 22673903, PMID 15489334, PMID 15632090